Cholesterol metabolism in Enterococcus faecalis 7330245 2
Subsystem of AGORA2 Enterococcus faecalis 7330245 2, a genome-scale metabolic model of Enterococcus faecalis 7330245 2, version 2.01. It holds 4 reactions and 5 genes.

reaction | equation | compartment | EC | gene rule | PMID
DMATT: Dimethylallyltranstransferase | Dimethylallyl diphosphate + Isopentenyl diphosphate -> Geranyl diphosphate + Diphosphate | cytosol | 2.5.1.1 | Q9U_RS08525 and unknown genes | -
GRTT: Geranyltranstransferase | Geranyl diphosphate + Isopentenyl diphosphate -> Farnesyl diphosphate + Diphosphate | cytosol | 2.5.1.10 | unknown gene and Q9U_RS08525 and unknown genes | -
FRTT: Farnesyltranstransferase | Farnesyl diphosphate + Isopentenyl diphosphate -> 2-trans,6-trans,10-trans-geranylgeranyl diphosphate(3-) + Diphosphate | cytosol | 2.5.1.29 | (Q9U_RS18175 or Q9U_RS13470) or Q9U_RS18170 | -
FT: Farnesyltranstransferase (Trans, Trans, Cis-Geranylgeranyl Diphosphate-Generating) | Farnesyl diphosphate + Isopentenyl diphosphate -> Diphosphate + trans,trans,cis-Geranylgeranyl diphosphate | cytosol | 2.5.1.- | Q9U_RS14735 | -